AGORA2 Escherichia coli KTE77: Transport, periplasmatic (part 5 of 6)
Organism: Escherichia coli KTE77
1161 reactions.

reaction | equation | compartment | EC | gene rule | PMID
MN2tex: Mn2+ diffusion extracellular to periplasm | Mn2+ [extracellular space] ⇌ Mn2+ [periplasm] | several | - | - | -
MNt2pp: manganese transport in via proton symport, periplasmatic | proton [periplasm] + Mn2+ [periplasm] → proton [cytosol] + Mn2+ [cytosol] | several | - | - | -
MNLtex: D-Mannitol diffusion extracellular to periplasm | D-Mannitol [extracellular space] ⇌ D-Mannitol [periplasm] | several | - | - | -
MNLptspp: mannitol transport via PEP:Pyr PTS, periplasmatic | D-Mannitol [periplasm] + Phosphoenolpyruvate [cytosol] → D-Mannitol 1-phosphate [cytosol] + Pyruvate [cytosol] | several | - | - | -
MOPStex: 3-(n-Morpholino)Propanesulfonic Acid diffusion extracellular to periplasm | 3-(n-Morpholino)Propanesulfonic Acid [extracellular space] ⇌ 3-(n-Morpholino)Propanesulfonic Acid [periplasm] | several | - | - | -
MOPSabcpp: MOPS transport via ABC system, periplasmatic | ATP [cytosol] + Water [cytosol] + 3-(n-Morpholino)Propanesulfonic Acid [periplasm] → ADP [cytosol] + proton [cytosol] + 3-(n-Morpholino)Propanesulfonic Acid [cytosol] + hydrogenphosphate [cytosol] | several | - | - | -
MQN7tepp: Menaquinone 7 secretion, periplasmatic | Menaquinone 7 [cytosol] → Menaquinone 7 [periplasm] | several | - | - | -
MQN7tex: Menaquinone 7 diffusion extracellular to periplasm | Menaquinone 7 [extracellular space] ⇌ Menaquinone 7 [periplasm] | several | - | - | -
MRPHN_3GLCtex: Morphine 3-Glucuronide diffusion extracellular to periplasm | Morphine 3-Glucuronide [extracellular space] ⇌ Morphine 3-Glucuronide [periplasm] | several | - | - | -
MRPHN_3GLCt2pp: Glucuronate transport in via proton symport Morphine 3-Glucuronide, periplasmatic | proton [periplasm] + Morphine 3-Glucuronide [periplasm] → proton [cytosol] + Morphine 3-Glucuronide [cytosol] | several | - | - | -
MRPHN_6GLCtex: Morphine 6-Glucuronide diffusion extracellular to periplasm | Morphine 6-Glucuronide [extracellular space] ⇌ Morphine 6-Glucuronide [periplasm] | several | - | - | -
MRPHN_6GLCt2pp: Glucuronate transport in via proton symport Morphine 6-Glucuronide, periplasmatic | proton [periplasm] + Morphine 6-Glucuronide [periplasm] → proton [cytosol] + Morphine 6-Glucuronide [cytosol] | several | - | - | -
MRPHNtepp: beta-glucuronidase reaction product export Morphine, periplasmatic | Morphine [cytosol] → Morphine [periplasm] | several | - | - | -
MRPHNtex: Morphine diffusion extracellular to periplasm | Morphine [extracellular space] ⇌ Morphine [periplasm] | several | - | - | -
MSO3tex: methanesulfonate diffusion extracellular to periplasm | methanesulfonate [extracellular space] ⇌ methanesulfonate [periplasm] | several | - | - | -
MSO3abcpp: methanesulfonate transport via ABC system (periplasm), periplasmatic | ATP [cytosol] + Water [cytosol] + methanesulfonate [periplasm] → ADP [cytosol] + proton [cytosol] + methanesulfonate [cytosol] + hydrogenphosphate [cytosol] | several | - | - | -
MTHFTepp: Transport of Thf, Extracellular , periplasmatic | 5-Methyltetrahydrofolate [cytosol] → 5-Methyltetrahydrofolate [periplasm] | several | - | - | -
MTZ_GLCtex: Metronidazole Beta-D-Glucuronide diffusion extracellular to periplasm | Metronidazole Beta-D-Glucuronide [extracellular space] ⇌ Metronidazole Beta-D-Glucuronide [periplasm] | several | - | - | -
MTZ_GLCt2pp: Glucuronate transport in via proton symport Metronidazole Beta-D-Glucuronide, periplasmatic | proton [periplasm] + Metronidazole Beta-D-Glucuronide [periplasm] → proton [cytosol] + Metronidazole Beta-D-Glucuronide [cytosol] | several | - | - | -
MTZtepp: beta-glucuronidase reaction product export Metronidazole, periplasmatic | Metronidazole [cytosol] → Metronidazole [periplasm] | several | - | - | -
MTZtex: Metronidazole diffusion extracellular to periplasm | Metronidazole [extracellular space] ⇌ Metronidazole [periplasm] | several | - | - | -
NA1tex: Sodium diffusion extracellular to periplasm | Sodium [extracellular space] ⇌ Sodium [periplasm] | several | - | - | -
NACt2rpp: Nicotinic acid transport by proton symport reversible, periplasmatic | proton [cytosol] + Nicotinate [cytosol] ⇌ proton [periplasm] + Nicotinate [periplasm] | several | - | - | -
NACtex: Nicotinate diffusion extracellular to periplasm | Nicotinate [extracellular space] ⇌ Nicotinate [periplasm] | several | - | - | -
NAt3_1pp: Sodium Proton Antiporter (H:Na Is 1:1), periplasmatic | proton [periplasm] + Sodium [cytosol] ⇌ proton [cytosol] + Sodium [periplasm] | several | - | - | -
NCAMt2rpp: Nicotinamide transport by proton symport reversible, periplasmatic | proton [cytosol] + Nicotinamide [cytosol] ⇌ proton [periplasm] + Nicotinamide [periplasm] | several | - | - | -
NCAMtex: Nicotinamide diffusion extracellular to periplasm | Nicotinamide [extracellular space] ⇌ Nicotinamide [periplasm] | several | - | - | -
NCHLPHNCLtex: Nitrosochloramphenicol diffusion extracellular to periplasm | Nitrosochloramphenicol [extracellular space] ⇌ Nitrosochloramphenicol [periplasm] | several | - | - | -
NH4tbpp: Transport of Ammonium ion, periplasmatic | Ammonium [periplasm] ⇌ Ammonium [cytosol] | several | - | - | -
NH4tex: Ammonium diffusion extracellular to periplasm | Ammonium [extracellular space] ⇌ Ammonium [periplasm] | several | - | - | -
NMNtex: NMN diffusion extracellular to periplasm | NMN [extracellular space] ⇌ NMN [periplasm] | several | - | - | -
NMNPpp: NMN permease, periplasmatic | NMN [periplasm] → NMN [cytosol] | several | - | - | -
NO2tex: Nitrite diffusion extracellular to periplasm | Nitrite [extracellular space] ⇌ Nitrite [periplasm] | several | - | - | -
NO2t2pp: nitrite transport in via proton symport, irreversible, periplasmatic | proton [periplasm] + Nitrite [periplasm] → proton [cytosol] + Nitrite [cytosol] | several | - | - | -
NO3t7pp: nitrate transport in via nitrite antiport, periplasmatic | Nitrite [cytosol] + Nitrate [periplasm] → Nitrite [periplasm] + Nitrate [cytosol] | several | - | - | -
NO3tex: Nitrate diffusion extracellular to periplasm | Nitrate [extracellular space] ⇌ Nitrate [periplasm] | several | - | - | -
NO3abcpp: nitrate transport via ABC system, periplasmatic | ATP [cytosol] + Water [cytosol] + Nitrate [periplasm] → ADP [cytosol] + proton [cytosol] + Nitrate [cytosol] + hydrogenphosphate [cytosol] | several | 3.6.3.26 | - | -
NO3t2pp: nitrate transport in via proton symport, periplasmatic | proton [periplasm] + Nitrate [periplasm] → proton [cytosol] + Nitrate [cytosol] | several | - | - | -
NSLDP_M5_GLCtex: Nisoldipine (M5) Glucuronide diffusion extracellular to periplasm | Nisoldipine (M5) Glucuronide [extracellular space] ⇌ Nisoldipine (M5) Glucuronide [periplasm] | several | - | - | -
NSLDP_M5_GLCt2pp: Glucuronate transport in via proton symport Nisoldipine (M5) Glucuronide, periplasmatic | proton [periplasm] + Nisoldipine (M5) Glucuronide [periplasm] → proton [cytosol] + Nisoldipine (M5) Glucuronide [cytosol] | several | - | - | -
NSLDP_M5tepp: beta-glucuronidase reaction product export Nisoldipine (M5), periplasmatic | Nisoldipine (M5) [cytosol] → Nisoldipine (M5) [periplasm] | several | - | - | -
NSLDP_M5tex: Nisoldipine (M5) diffusion extracellular to periplasm | Nisoldipine (M5) [extracellular space] ⇌ Nisoldipine (M5) [periplasm] | several | - | - | -
NVERP_GLCtex: Norverapamil Glucuronide diffusion extracellular to periplasm | Norverapamil Glucuronide [extracellular space] ⇌ Norverapamil Glucuronide [periplasm] | several | - | - | -
NVERP_GLCt2pp: Glucuronate transport in via proton symport Norverapamil Glucuronide, periplasmatic | proton [periplasm] + Norverapamil Glucuronide [periplasm] → proton [cytosol] + Norverapamil Glucuronide [cytosol] | several | - | - | -
NVERPtex: Norverapamil diffusion extracellular to periplasm | Norverapamil [extracellular space] ⇌ Norverapamil [periplasm] | several | - | - | -
NZPtex: Nitrazepam, Benzalin, Neozepam diffusion extracellular to periplasm | Nitrazepam, Benzalin, Neozepam [extracellular space] ⇌ Nitrazepam, Benzalin, Neozepam [periplasm] | several | - | - | -
N_OH_PHTN_GLCtex: N-Hydroxylated Phenacetin Glucuronide diffusion extracellular to periplasm | N-Hydroxylated Phenacetin Glucuronide [extracellular space] ⇌ N-Hydroxylated Phenacetin Glucuronide [periplasm] | several | - | - | -
N_OH_PHTN_GLCt2pp: Glucuronate transport in via proton symport N-Hydroxylated Phenacetin Glucuronide, periplasmatic | N-Hydroxylated Phenacetin Glucuronide [periplasm] + proton [periplasm] → N-Hydroxylated Phenacetin Glucuronide [cytosol] + proton [cytosol] | several | - | - | -
N_OH_PHTNtepp: beta-glucuronidase reaction product export N-Hydroxylated Phenacetin, periplasmatic | N-Hydroxylated Phenacetin [cytosol] → N-Hydroxylated Phenacetin [periplasm] | several | - | - | -
N_OH_PHTNtex: N-Hydroxylated Phenacetin diffusion extracellular to periplasm | N-Hydroxylated Phenacetin [extracellular space] ⇌ N-Hydroxylated Phenacetin [periplasm] | several | - | - | -
O2t5ipp: O2 transport in via diffusion, periplasmatic | O2 [periplasm] → O2 [cytosol] | several | - | - | -
O2tex: O2 diffusion extracellular to periplasm | O2 [extracellular space] ⇌ O2 [periplasm] | several | - | - | -
OCDCAtex: octadecanoate (n-C18:0) diffusion extracellular to periplasm | octadecanoate (n-C18:0) [extracellular space] ⇌ octadecanoate (n-C18:0) [periplasm] | several | - | - | -
OCDCAt2pp: Octadecanoate transport via proton symport, periplasmatic | proton [periplasm] + octadecanoate (n-C18:0) [periplasm] → proton [cytosol] + octadecanoate (n-C18:0) [cytosol] | several | - | - | -
ODSM_EGLTMN_GLCtex: O-Desmethylepigalantamine Glucuronide diffusion extracellular to periplasm | O-Desmethylepigalantamine Glucuronide [extracellular space] ⇌ O-Desmethylepigalantamine Glucuronide [periplasm] | several | - | - | -
ODSM_EGLTMN_GLCt2pp: Glucuronate transport in via proton symport O-Desmethylepigalantamine Glucuronide, periplasmatic | proton [periplasm] + O-Desmethylepigalantamine Glucuronide [periplasm] → proton [cytosol] + O-Desmethylepigalantamine Glucuronide [cytosol] | several | - | - | -
ODSM_EGLTMNtepp: beta-glucuronidase reaction product export O-Desmethylepigalantamine, periplasmatic | O-Desmethylepigalantamine [cytosol] → O-Desmethylepigalantamine [periplasm] | several | - | - | -
ODSM_EGLTMNtex: O-Desmethylepigalantamine diffusion extracellular to periplasm | O-Desmethylepigalantamine [extracellular space] ⇌ O-Desmethylepigalantamine [periplasm] | several | - | - | -
ODSM_GLTMN_GLCtex: O-Desmethylgalantamine Glucuronide diffusion extracellular to periplasm | O-Desmethylgalantamine Glucuronide [extracellular space] ⇌ O-Desmethylgalantamine Glucuronide [periplasm] | several | - | - | -
ODSM_GLTMN_GLCt2pp: Glucuronate transport in via proton symport O-Desmethylgalantamine Glucuronide, periplasmatic | proton [periplasm] + O-Desmethylgalantamine Glucuronide [periplasm] → proton [cytosol] + O-Desmethylgalantamine Glucuronide [cytosol] | several | - | - | -
ODSM_GLTMNtepp: beta-glucuronidase reaction product export O-Desmethylgalantamine, periplasmatic | O-Desmethylgalantamine [cytosol] → O-Desmethylgalantamine [periplasm] | several | - | - | -
ODSM_GLTMNtex: O-Desmethylgalantamine diffusion extracellular to periplasm | O-Desmethylgalantamine [extracellular space] ⇌ O-Desmethylgalantamine [periplasm] | several | - | - | -
OH_ETR_GLCtex: Etravarine Monohydroxylated Glucuronide (M7) diffusion extracellular to periplasm | Etravarine Monohydroxylated Glucuronide (M7) [extracellular space] ⇌ Etravarine Monohydroxylated Glucuronide (M7) [periplasm] | several | - | - | -
OH_ETR_GLCt2pp: Glucuronate transport in via proton symport Etravarine Monohydroxylated Glucuronide (M7), periplasmatic | proton [periplasm] + Etravarine Monohydroxylated Glucuronide (M7) [periplasm] → proton [cytosol] + Etravarine Monohydroxylated Glucuronide (M7) [cytosol] | several | - | - | -
OH_ETRtepp: beta-glucuronidase reaction product export Etravarine Monohydroxylated (M1  M2  M3), periplasmatic | Etravarine Monohydroxylated (M1, M2, M3) [cytosol] → Etravarine Monohydroxylated (M1, M2, M3) [periplasm] | several | - | - | -
OH_ETRtex: Etravarine Monohydroxylated (M1, M2, M3) diffusion extracellular to periplasm | Etravarine Monohydroxylated (M1, M2, M3) [extracellular space] ⇌ Etravarine Monohydroxylated (M1, M2, M3) [periplasm] | several | - | - | -
OH_PBL_GLCtex: Phenobarbital O-Glucuronide diffusion extracellular to periplasm | Phenobarbital O-Glucuronide [extracellular space] ⇌ Phenobarbital O-Glucuronide [periplasm] | several | - | - | -
OH_PBL_GLCt2pp: Glucuronate transport in via proton symport Phenobarbital O-Glucuronide, periplasmatic | proton [periplasm] + Phenobarbital O-Glucuronide [periplasm] → proton [cytosol] + Phenobarbital O-Glucuronide [cytosol] | several | - | - | -
OH_PBLtepp: beta-glucuronidase reaction product export P-Hydroxyphenobarbital, periplasmatic | P-Hydroxyphenobarbital [cytosol] → P-Hydroxyphenobarbital [periplasm] | several | - | - | -
OH_PBLtex: P-Hydroxyphenobarbital diffusion extracellular to periplasm | P-Hydroxyphenobarbital [extracellular space] ⇌ P-Hydroxyphenobarbital [periplasm] | several | - | - | -
OXAtepp: Oxalate secretion by diffusion, periplasmatic | oxalate(2-) [cytosol] → oxalate(2-) [periplasm] | several | - | - | -
OXAtex: oxalate(2-) diffusion extracellular to periplasm | oxalate(2-) [extracellular space] ⇌ oxalate(2-) [periplasm] | several | - | - | -
PACtex: phenylacetate diffusion extracellular to periplasm | phenylacetate [extracellular space] ⇌ phenylacetate [periplasm] | several | - | - | -
PACt2rpp: phenylacetate transport in via proton symporter, periplasmatic | proton [periplasm] + phenylacetate [periplasm] ⇌ proton [cytosol] + phenylacetate [cytosol] | several | - | - | -
PBtex: Lead diffusion extracellular to periplasm | Lead [extracellular space] ⇌ Lead [periplasm] | several | - | - | -
PBtpp: Lead (Pb+2) ABC transporter, periplasmatic | ATP [cytosol] + Water [cytosol] + Lead [cytosol] → ADP [cytosol] + proton [cytosol] + Lead [periplasm] + hydrogenphosphate [cytosol] | several | - | - | -
PCRESOLtex: p-Cresol diffusion extracellular to periplasm | p-Cresol [extracellular space] ⇌ p-Cresol [periplasm] | several | - | - | -
PCRESOLt2rpp: p-cresol transport via proton symport, periplasmatic | proton [periplasm] + p-Cresol [periplasm] ⇌ proton [cytosol] + p-Cresol [cytosol] | several | - | - | -
PHEMEtex: Protoheme diffusion extracellular to periplasm | Protoheme [extracellular space] ⇌ Protoheme [periplasm] | several | - | - | -
HEMEtipp: Heme transport via ABC system, periplasmatic | ATP [cytosol] + Water [cytosol] + Protoheme [periplasm] → ADP [cytosol] + proton [cytosol] + Protoheme [cytosol] + hydrogenphosphate [cytosol] | several | - | - | -
PHE_Ltex: L-phenylalanine diffusion extracellular to periplasm | L-phenylalanine [extracellular space] ⇌ L-phenylalanine [periplasm] | several | - | - | -
PHEt2pp: L-phenylalanine transport via proton symport, periplasmatic | proton [periplasm] + L-phenylalanine [periplasm] → proton [cytosol] + L-phenylalanine [cytosol] | several | - | - | -
PHEtecpp: Transport of L-Phenylalanine  via Diffusion, periplasmatic | L-phenylalanine [periplasm] ⇌ L-phenylalanine [cytosol] | several | - | - | -
PHPPA_GLCtex: 3-(3-Hydroxyphenyl)Propionate Glucuronide diffusion extracellular to periplasm | 3-(3-Hydroxyphenyl)Propionate Glucuronide [extracellular space] ⇌ 3-(3-Hydroxyphenyl)Propionate Glucuronide [periplasm] | several | - | - | -
PHPPA_GLCt2pp: Glucuronate transport in via proton symport 3-(3-Hydroxyphenyl)Propionate Glucuronide, periplasmatic | proton [periplasm] + 3-(3-Hydroxyphenyl)Propionate Glucuronide [periplasm] → proton [cytosol] + 3-(3-Hydroxyphenyl)Propionate Glucuronide [cytosol] | several | - | - | -
PHPPAtepp: beta-glucuronidase reaction product export 3-(3-hydroxyphenyl)propionate, periplasmatic | p-hydroxyphenylpropionic acid [cytosol] → p-hydroxyphenylpropionic acid [periplasm] | several | - | - | -
PHPPAtex: p-hydroxyphenylpropionic acid diffusion extracellular to periplasm | p-hydroxyphenylpropionic acid [extracellular space] ⇌ p-hydroxyphenylpropionic acid [periplasm] | several | - | - | -
PHTN_GLCtex: Phenacetin Glucuronide diffusion extracellular to periplasm | Phenacetin Glucuronide [extracellular space] ⇌ Phenacetin Glucuronide [periplasm] | several | - | - | -
PHTN_GLCt2pp: Glucuronate transport in via proton symport Phenacetin Glucuronide, periplasmatic | proton [periplasm] + Phenacetin Glucuronide [periplasm] → proton [cytosol] + Phenacetin Glucuronide [cytosol] | several | - | - | -
PIMEtex: Pimelate diffusion extracellular to periplasm | Pimelate [extracellular space] ⇌ Pimelate [periplasm] | several | - | - | -
PIMEtrpp: pimelate transport via diffusion, reversible, periplasmatic | Pimelate [periplasm] ⇌ Pimelate [cytosol] | several | - | - | -
PIabcpp: phosphate transport via ABC system, periplasmatic | ATP [cytosol] + Water [cytosol] + hydrogenphosphate [periplasm] → ADP [cytosol] + proton [cytosol] + 2 hydrogenphosphate [cytosol] | several | - | - | -
PIt6bipp: PIt6b irreversible, periplasmatic | proton [periplasm] + hydrogenphosphate [periplasm] → proton [cytosol] + hydrogenphosphate [cytosol] | several | - | - | -
PIt7irpp: PIt7ir, periplasmatic | 3 Sodium [periplasm] + hydrogenphosphate [periplasm] → 3 Sodium [cytosol] + hydrogenphosphate [cytosol] | several | - | - | -
PItex: hydrogenphosphate diffusion extracellular to periplasm | hydrogenphosphate [extracellular space] ⇌ hydrogenphosphate [periplasm] | several | - | - | -
PNTO_Rtex: (R)-Pantothenate diffusion extracellular to periplasm | (R)-Pantothenate [extracellular space] ⇌ (R)-Pantothenate [periplasm] | several | - | - | -
PNTOt4pp: Pantothenate sodium symporter, periplasmatic | Sodium [periplasm] + (R)-Pantothenate [periplasm] → Sodium [cytosol] + (R)-Pantothenate [cytosol] | several | - | - | -
PPAt2rpp: Propionate transport via proton symport reversible, periplasmatic | proton [cytosol] + Propionate [cytosol] ⇌ proton [periplasm] + Propionate [periplasm] | several | - | - | -
PPAtex: propionate diffusion extracellular to periplasm | Propionate [extracellular space] ⇌ Propionate [periplasm] | several | - | - | -
PPItepp: Diphosphate exporter, periplasmatic | Diphosphate [cytosol] → Diphosphate [periplasm] | several | - | - | -
PPItex: Diphosphate diffusion extracellular to periplasm | Diphosphate [extracellular space] ⇌ Diphosphate [periplasm] | several | - | - | -
PPPNtex: Phenylpropanoate diffusion extracellular to periplasm | Phenylpropanoate [extracellular space] ⇌ Phenylpropanoate [periplasm] | several | - | - | -
PPPNt2rpp: 3-phenylpropionate transport via proton symport, reversible, periplasmatic | proton [periplasm] + Phenylpropanoate [periplasm] ⇌ proton [cytosol] + Phenylpropanoate [cytosol] | several | - | - | -
PROB_GLCtex: Probenecid Acyl Beta-D-Glucuronide diffusion extracellular to periplasm | Probenecid Acyl Beta-D-Glucuronide [extracellular space] ⇌ Probenecid Acyl Beta-D-Glucuronide [periplasm] | several | - | - | -
PROB_GLCt2pp: Glucuronate transport in via proton symport Probenecid Acyl Beta-D-Glucuronide, periplasmatic | proton [periplasm] + Probenecid Acyl Beta-D-Glucuronide [periplasm] → proton [cytosol] + Probenecid Acyl Beta-D-Glucuronide [cytosol] | several | - | - | -
PROBtepp: beta-glucuronidase reaction product export Probenecid, periplasmatic | Probenecid [cytosol] → Probenecid [periplasm] | several | - | - | -
PROBtex: Probenecid diffusion extracellular to periplasm | Probenecid [extracellular space] ⇌ Probenecid [periplasm] | several | - | - | -
PRONT_GLCtex: Prontosil Glucuronide diffusion extracellular to periplasm | Prontosil Glucuronide [extracellular space] ⇌ Prontosil Glucuronide [periplasm] | several | - | - | -
PRONT_GLCt2pp: Glucuronate transport in via proton symport Prontosil Glucuronide, periplasmatic | proton [periplasm] + Prontosil Glucuronide [periplasm] → proton [cytosol] + Prontosil Glucuronide [cytosol] | several | - | - | -
PRONTtepp: beta-glucuronidase reaction product export Prontosil, periplasmatic | Prontosil [cytosol] → Prontosil [periplasm] | several | - | - | -
PRONTtex: Prontosil diffusion extracellular to periplasm | Prontosil [extracellular space] ⇌ Prontosil [periplasm] | several | - | - | -
PROPL_GLCtex: Propranolol Glucuronide diffusion extracellular to periplasm | Propranolol Glucuronide [extracellular space] ⇌ Propranolol Glucuronide [periplasm] | several | - | - | -
PROPL_GLCt2pp: Glucuronate transport in via proton symport Propranolol Glucuronide, periplasmatic | proton [periplasm] + Propranolol Glucuronide [periplasm] → proton [cytosol] + Propranolol Glucuronide [cytosol] | several | - | - | -
PROPLtepp: beta-glucuronidase reaction product export Propranolol, periplasmatic | Propranolol [cytosol] → Propranolol [periplasm] | several | - | - | -
PROPLtex: Propranolol diffusion extracellular to periplasm | Propranolol [extracellular space] ⇌ Propranolol [periplasm] | several | - | - | -
PRO_Ltex: L-proline diffusion extracellular to periplasm | L-proline [extracellular space] ⇌ L-proline [periplasm] | several | - | - | -
PROPAT4tepp: Transport of Proline via Pat4, periplasmatic | L-proline [periplasm] ⇌ L-proline [cytosol] | several | - | - | -
PROabcpp: L-proline transport via ABC system, periplasmatic | ATP [cytosol] + Water [cytosol] + L-proline [periplasm] → ADP [cytosol] + proton [cytosol] + hydrogenphosphate [cytosol] + L-proline [cytosol] | several | - | - | -
PROt2pp: L proline transport in via proton symport, periplasmatic | proton [periplasm] + L-proline [periplasm] → proton [cytosol] + L-proline [cytosol] | several | - | - | -
PROt4pp: Na+/Proline-L Symporter, periplasmatic | Sodium [periplasm] + L-proline [periplasm] → Sodium [cytosol] + L-proline [cytosol] | several | - | - | -
PRX_MII_GLCtex: Paroxetine Mii Glucuronide diffusion extracellular to periplasm | Paroxetine Mii Glucuronide [extracellular space] ⇌ Paroxetine Mii Glucuronide [periplasm] | several | - | - | -
PRX_MII_GLCt2pp: Glucuronate transport in via proton symport Paroxetine Mii Glucuronide, periplasmatic | proton [periplasm] + Paroxetine Mii Glucuronide [periplasm] → proton [cytosol] + Paroxetine Mii Glucuronide [cytosol] | several | - | - | -
PRX_MIItepp: beta-glucuronidase reaction product export Paroxetine Mii, periplasmatic | Paroxetine Mii [cytosol] → Paroxetine Mii [periplasm] | several | - | - | -
PRX_MIItex: Paroxetine Mii diffusion extracellular to periplasm | Paroxetine Mii [extracellular space] ⇌ Paroxetine Mii [periplasm] | several | - | - | -
PRX_MI_GLCtex: Paroxetine Mi Glucuronide diffusion extracellular to periplasm | Paroxetine Mi Glucuronide [extracellular space] ⇌ Paroxetine Mi Glucuronide [periplasm] | several | - | - | -
PRX_MI_GLCt2pp: Glucuronate transport in via proton symport Paroxetine Mi Glucuronide, periplasmatic | proton [periplasm] + Paroxetine Mi Glucuronide [periplasm] → proton [cytosol] + Paroxetine Mi Glucuronide [cytosol] | several | - | - | -
PRX_MItepp: beta-glucuronidase reaction product export Paroxetine Mi, periplasmatic | Paroxetine Mi [cytosol] → Paroxetine Mi [periplasm] | several | - | - | -
PRX_MItex: Paroxetine Mi diffusion extracellular to periplasm | Paroxetine Mi [extracellular space] ⇌ Paroxetine Mi [periplasm] | several | - | - | -
PTVSTGLUCtex: pitavastatin-glucuronide diffusion extracellular to periplasm | pitavastatin-glucuronide [extracellular space] ⇌ pitavastatin-glucuronide [periplasm] | several | - | - | -
PTVSTGLUCt2pp: Glucuronate transport in via proton symport pitavastatin-glucuronide, periplasmatic | proton [periplasm] + pitavastatin-glucuronide [periplasm] → proton [cytosol] + pitavastatin-glucuronide [cytosol] | several | - | - | -
PTVSTtepp: beta-glucuronidase reaction product export pitavastatin, periplasmatic | pitavastatin [cytosol] → pitavastatin [periplasm] | several | - | - | -
PTVSTtex: pitavastatin diffusion extracellular to periplasm | pitavastatin [extracellular space] ⇌ pitavastatin [periplasm] | several | - | - | -
PVSGLUCtex: pravastatin glucuronide diffusion extracellular to periplasm | pravastatin glucuronide [extracellular space] ⇌ pravastatin glucuronide [periplasm] | several | - | - | -
PVSGLUCt2pp: Glucuronate transport in via proton symport pravastatin glucuronide, periplasmatic | proton [periplasm] + pravastatin glucuronide [periplasm] → proton [cytosol] + pravastatin glucuronide [cytosol] | several | - | - | -
PVStepp: beta-glucuronidase reaction product export pravastatin, periplasmatic | pravastatin [cytosol] → pravastatin [periplasm] | several | - | - | -
PVStex: pravastatin diffusion extracellular to periplasm | pravastatin [extracellular space] ⇌ pravastatin [periplasm] | several | - | - | -
PYDAMtex: Pyridoxamine diffusion extracellular to periplasm | Pyridoxamine [extracellular space] ⇌ Pyridoxamine [periplasm] | several | - | - | -
PYDAMabcpp: Pyridoxamine transport via ECF transporter, periplasmatic | ATP [cytosol] + Water [cytosol] + Pyridoxamine [periplasm] → ADP [cytosol] + proton [cytosol] + hydrogenphosphate [cytosol] + Pyridoxamine [cytosol] | several | - | - | -
PYDXNtex: Pyridoxine diffusion extracellular to periplasm | Pyridoxine [extracellular space] ⇌ Pyridoxine [periplasm] | several | - | - | -
PYDXNabcpp: Pyridoxine transport via ECF transporter, periplasmatic | ATP [cytosol] + Water [cytosol] + Pyridoxine [periplasm] → ADP [cytosol] + proton [cytosol] + hydrogenphosphate [cytosol] + Pyridoxine [cytosol] | several | - | - | -
PYDXtex: Pyridoxal diffusion extracellular to periplasm | Pyridoxal [extracellular space] ⇌ Pyridoxal [periplasm] | several | - | - | -
PYDXabcpp: Pyridoxal transport via ECF transporter, periplasmatic | ATP [cytosol] + Water [cytosol] + Pyridoxal [periplasm] → ADP [cytosol] + proton [cytosol] + hydrogenphosphate [cytosol] + Pyridoxal [cytosol] | several | - | - | -
R406_GLCtex: Lactam N-Glucuronide Of R406 diffusion extracellular to periplasm | Lactam N-Glucuronide Of R406 [extracellular space] ⇌ Lactam N-Glucuronide Of R406 [periplasm] | several | - | - | -
R406_GLCt2pp: Glucuronate transport in via proton symport Lactam N-Glucuronide Of R406, periplasmatic | proton [periplasm] + Lactam N-Glucuronide Of R406 [periplasm] → proton [cytosol] + Lactam N-Glucuronide Of R406 [cytosol] | several | - | - | -
R406tepp: beta-glucuronidase reaction product export R406, periplasmatic | R406 [cytosol] → R406 [periplasm] | several | - | - | -
R406tex: R406 diffusion extracellular to periplasm | R406 [extracellular space] ⇌ R406 [periplasm] | several | - | - | -
R529_GLCtex: Glucuronide R529 diffusion extracellular to periplasm | Glucuronide R529 [extracellular space] ⇌ Glucuronide R529 [periplasm] | several | - | - | -
R529_GLCt2pp: Glucuronate transport in via proton symport Glucuronide R529, periplasmatic | proton [periplasm] + Glucuronide R529 [periplasm] → proton [cytosol] + Glucuronide R529 [cytosol] | several | - | - | -
R529tepp: beta-glucuronidase reaction product export R529, periplasmatic | R529 [cytosol] → R529 [periplasm] | several | - | - | -
R529tex: R529 diffusion extracellular to periplasm | R529 [extracellular space] ⇌ R529 [periplasm] | several | - | - | -
R788tex: R788 (Fostamatinib) diffusion extracellular to periplasm | R788 (Fostamatinib) [extracellular space] ⇌ R788 (Fostamatinib) [periplasm] | several | - | - | -
REGFNB_GLCtex: regorafenib-N-?î?Ö-glucuronide diffusion extracellular to periplasm | regorafenib-N-ß-glucuronide [extracellular space] ⇌ regorafenib-N-ß-glucuronide [periplasm] | several | - | - | -
REGFNB_GLCt2pp: Glucuronate transport in via proton symport regorafenib-glucuronide, periplasmatic | proton [periplasm] + regorafenib-N-ß-glucuronide [periplasm] → proton [cytosol] + regorafenib-N-ß-glucuronide [cytosol] | several | - | - | -
REGFNBtepp: beta-glucuronidase reaction product export regorafenib, periplasmatic | Regorafenib [cytosol] → Regorafenib [periplasm] | several | - | - | -
REGFNBtex: Regorafenib diffusion extracellular to periplasm | Regorafenib [extracellular space] ⇌ Regorafenib [periplasm] | several | - | - | -
REP_GLCtex: Repaglinide Acyl-Beta-D-Glucuronide diffusion extracellular to periplasm | Repaglinide Acyl-Beta-D-Glucuronide [extracellular space] ⇌ Repaglinide Acyl-Beta-D-Glucuronide [periplasm] | several | - | - | -
REP_GLCt2pp: Glucuronate transport in via proton symport Repaglinide Acyl-Beta-D-Glucuronide, periplasmatic | proton [periplasm] + Repaglinide Acyl-Beta-D-Glucuronide [periplasm] → proton [cytosol] + Repaglinide Acyl-Beta-D-Glucuronide [cytosol] | several | - | - | -
REPtepp: beta-glucuronidase reaction product export Repaglinide, periplasmatic | Repaglinide [cytosol] → Repaglinide [periplasm] | several | - | - | -
REPtex: Repaglinide diffusion extracellular to periplasm | Repaglinide [extracellular space] ⇌ Repaglinide [periplasm] | several | - | - | -
RIBFLVtex: Riboflavin diffusion extracellular to periplasm | Riboflavin [extracellular space] ⇌ Riboflavin [periplasm] | several | - | - | -
RIBFLVt2rpp: riboflavin transport in via proton symport reversible, periplasmatic | proton [periplasm] + Riboflavin [periplasm] ⇌ proton [cytosol] + Riboflavin [cytosol] | several | - | - | -
RIB_Dtex: D-ribose diffusion extracellular to periplasm | D-ribose [extracellular space] ⇌ D-ribose [periplasm] | several | - | - | -
RIBabcpp: D-ribose transport via ABC system, periplasmatic | ATP [cytosol] + Water [cytosol] + D-ribose [periplasm] → ADP [cytosol] + proton [cytosol] + hydrogenphosphate [cytosol] + D-ribose [cytosol] | several | 3.6.3.17 | - | -
RIBABCtepp: D-ribose transport out via ABC system, periplasmatic | ATP [cytosol] + Water [cytosol] + D-ribose [cytosol] → ADP [cytosol] + proton [cytosol] + hydrogenphosphate [cytosol] + D-ribose [periplasm] | several | - | - | -
RMNtex: L-Rhamnose diffusion extracellular to periplasm | L-Rhamnose [extracellular space] ⇌ L-Rhamnose [periplasm] | several | - | - | -
RMNt2pp: L-rhamnose transport via proton symport, periplasmatic | proton [periplasm] + L-Rhamnose [periplasm] ⇌ proton [cytosol] + L-Rhamnose [cytosol] | several | - | - | -
RPN_104557_CB_GLCtex: SKF 104557 Carbamyl Glucuronide diffusion extracellular to periplasm | SKF 104557 Carbamyl Glucuronide [extracellular space] ⇌ SKF 104557 Carbamyl Glucuronide [periplasm] | several | - | - | -
RPN_104557_CB_GLCt2pp: Glucuronate transport in via proton symport SKF 104557 Carbamyl Glucuronide, periplasmatic | proton [periplasm] + SKF 104557 Carbamyl Glucuronide [periplasm] → proton [cytosol] + SKF 104557 Carbamyl Glucuronide [cytosol] | several | - | - | -
RPN_104557tepp: beta-glucuronidase reaction product export SKF 104557  (N-Despropyl Ropinirole), periplasmatic | SKF 104557 (N-Despropyl Ropinirole) [cytosol] → SKF 104557 (N-Despropyl Ropinirole) [periplasm] | several | - | - | -
RPN_104557tex: SKF 104557  (N-Despropyl Ropinirole) diffusion extracellular to periplasm | SKF 104557 (N-Despropyl Ropinirole) [extracellular space] ⇌ SKF 104557 (N-Despropyl Ropinirole) [periplasm] | several | - | - | -
RPN_96990_GLCtex: SKF 96990 Glucuronide diffusion extracellular to periplasm | SKF 96990 Glucuronide [extracellular space] ⇌ SKF 96990 Glucuronide [periplasm] | several | - | - | -
RPN_96990_GLCt2pp: Glucuronate transport in via proton symport SKF 96990 Glucuronide, periplasmatic | proton [periplasm] + SKF 96990 Glucuronide [periplasm] → proton [cytosol] + SKF 96990 Glucuronide [cytosol] | several | - | - | -
RPN_96990tepp: beta-glucuronidase reaction product export SKF 96990, periplasmatic | SKF 96990 [cytosol] → SKF 96990 [periplasm] | several | - | - | -
RPN_96990tex: SKF 96990 diffusion extracellular to periplasm | SKF 96990 [extracellular space] ⇌ SKF 96990 [periplasm] | several | - | - | -
RPN_OH_GLCtex: SKF 89124 Glucuronide diffusion extracellular to periplasm | SKF 89124 Glucuronide [extracellular space] ⇌ SKF 89124 Glucuronide [periplasm] | several | - | - | -
RPN_OH_GLCt2pp: Glucuronate transport in via proton symport SKF 89124 Glucuronide, periplasmatic | proton [periplasm] + SKF 89124 Glucuronide [periplasm] → proton [cytosol] + SKF 89124 Glucuronide [cytosol] | several | - | - | -
RPN_OHtepp: beta-glucuronidase reaction product export Hydroxy Ropinirole, periplasmatic | Hydroxy Ropinirole [cytosol] → Hydroxy Ropinirole [periplasm] | several | - | - | -
RPN_OHtex: Hydroxy Ropinirole diffusion extracellular to periplasm | Hydroxy Ropinirole [extracellular space] ⇌ Hydroxy Ropinirole [periplasm] | several | - | - | -
RSVGLUCtex: rosuvastatin-glucuronide diffusion extracellular to periplasm | rosuvastatin-glucuronide [extracellular space] ⇌ rosuvastatin-glucuronide [periplasm] | several | - | - | -
RSVGLUCt2pp: Glucuronate transport in via proton symport rosuvastatin-glucuronide, periplasmatic | proton [periplasm] + rosuvastatin-glucuronide [periplasm] → proton [cytosol] + rosuvastatin-glucuronide [cytosol] | several | - | - | -
RSVtepp: beta-glucuronidase reaction product export rosuvastatin, periplasmatic | rosuvastatin [cytosol] → rosuvastatin [periplasm] | several | - | - | -
RSVtex: rosuvastatin diffusion extracellular to periplasm | rosuvastatin [extracellular space] ⇌ rosuvastatin [periplasm] | several | - | - | -
R_6OH_WARF_GLCtex: R-6-Hydroxywarfarin Glucuronate diffusion extracellular to periplasm | R-6-Hydroxywarfarin Glucuronate [extracellular space] ⇌ R-6-Hydroxywarfarin Glucuronate [periplasm] | several | - | - | -
R_6OH_WARF_GLCt2pp: Glucuronate transport in via proton symport R-6-Hydroxywarfarin Glucuronate, periplasmatic | R-6-Hydroxywarfarin Glucuronate [periplasm] + proton [periplasm] → R-6-Hydroxywarfarin Glucuronate [cytosol] + proton [cytosol] | several | - | - | -
R_6OH_WARFtepp: beta-glucuronidase reaction product export R-6-Hydroxywarfarin, periplasmatic | R-6-Hydroxywarfarin [cytosol] → R-6-Hydroxywarfarin [periplasm] | several | - | - | -
R_6OH_WARFtex: R-6-Hydroxywarfarin diffusion extracellular to periplasm | R-6-Hydroxywarfarin [extracellular space] ⇌ R-6-Hydroxywarfarin [periplasm] | several | - | - | -
R_7OH_WARF_GLCtex: R-7-Hydroxy Warfarin Glucuronate diffusion extracellular to periplasm | R-7-Hydroxy Warfarin Glucuronate [extracellular space] ⇌ R-7-Hydroxy Warfarin Glucuronate [periplasm] | several | - | - | -
R_7OH_WARF_GLCt2pp: Glucuronate transport in via proton symport R-7-Hydroxy Warfarin Glucuronate, periplasmatic | R-7-Hydroxy Warfarin Glucuronate [periplasm] + proton [periplasm] → R-7-Hydroxy Warfarin Glucuronate [cytosol] + proton [cytosol] | several | - | - | -
R_7OH_WARFtepp: beta-glucuronidase reaction product export R-7-Hydroxywarfarin, periplasmatic | R-7-Hydroxywarfarin [cytosol] → R-7-Hydroxywarfarin [periplasm] | several | - | - | -
R_7OH_WARFtex: R-7-Hydroxywarfarin diffusion extracellular to periplasm | R-7-Hydroxywarfarin [extracellular space] ⇌ R-7-Hydroxywarfarin [periplasm] | several | - | - | -
R_8OH_WARF_GLCtex: R-8-Hydroxywarfarin Glucuronate diffusion extracellular to periplasm | R-8-Hydroxywarfarin Glucuronate [extracellular space] ⇌ R-8-Hydroxywarfarin Glucuronate [periplasm] | several | - | - | -
R_8OH_WARF_GLCt2pp: Glucuronate transport in via proton symport R-8-Hydroxywarfarin Glucuronate, periplasmatic | R-8-Hydroxywarfarin Glucuronate [periplasm] + proton [periplasm] → R-8-Hydroxywarfarin Glucuronate [cytosol] + proton [cytosol] | several | - | - | -
R_8OH_WARFtepp: beta-glucuronidase reaction product export R-8-Hydroxywarfarin, periplasmatic | R-8-Hydroxywarfarin [cytosol] → R-8-Hydroxywarfarin [periplasm] | several | - | - | -
R_8OH_WARFtex: R-8-Hydroxywarfarin diffusion extracellular to periplasm | R-8-Hydroxywarfarin [extracellular space] ⇌ R-8-Hydroxywarfarin [periplasm] | several | - | - | -
SALCNtex: Salicin diffusion extracellular to periplasm | Salicin [extracellular space] ⇌ Salicin [periplasm] | several | - | - | -
SALCptspp: salicin transport via PEP:Pyr PTS, periplasmatic | Phosphoenolpyruvate [cytosol] + Salicin [periplasm] → Pyruvate [cytosol] + Salicin 6-phosphate [cytosol] | several | - | - | -
SBT_Dtex: D-glucitol diffusion extracellular to periplasm | D-glucitol [extracellular space] ⇌ D-glucitol [periplasm] | several | - | - | -
SBTptspp: D sorbitol transport via PEPPyr PTS, periplasmatic | Phosphoenolpyruvate [cytosol] + D-glucitol [periplasm] → Pyruvate [cytosol] + D-Sorbitol 6-phosphate [cytosol] | several | - | - | -
SB_611855tepp: beta-glucuronidase reaction product export Sb-611855 (Intermediate Of M3), periplasmatic | Sb-611855 (Intermediate Of M3) [cytosol] → Sb-611855 (Intermediate Of M3) [periplasm] | several | - | - | -
SB_611855tex: Sb-611855 (Intermediate Of M3) diffusion extracellular to periplasm | Sb-611855 (Intermediate Of M3) [extracellular space] ⇌ Sb-611855 (Intermediate Of M3) [periplasm] | several | - | - | -
SB_Ytepp: beta-glucuronidase reaction product export Sb_Y (Intermediate Of M4), periplasmatic | Sb_Y (Intermediate Of M4) [cytosol] → Sb_Y (Intermediate Of M4) [periplasm] | several | - | - | -
SB_Ytex: Sb_Y (Intermediate Of M4) diffusion extracellular to periplasm | Sb_Y (Intermediate Of M4) [extracellular space] ⇌ Sb_Y (Intermediate Of M4) [periplasm] | several | - | - | -
SCH_488128tex: SCH 488128 diffusion extracellular to periplasm | SCH 488128 [extracellular space] ⇌ SCH 488128 [periplasm] | several | - | - | -